Pathway: Microbial metabolism in diverse environments - Deinococcus maricopensis (part 1 of 2)
KEGG pathway dmr01120
Organism: Deinococcus maricopensis (Prokaryotes > Bacteria > Deinococcota > Deinococcus)
Genes are placed on KEGG's reference pathway by orthology. The organism may not use every step.
Class: Pathway map

## Pentose phosphate pathway (Pentose phosphate cycle) (module M00004, complete in this genome)
1. beta-D-Glucose 6-phosphate <=> D-Glucono-1,5-lactone 6-phosphate. beta-D-Glucose 6-phosphate + NADP+ <=> D-Glucono-1,5-lactone 6-phosphate + NADPH + H+ (R02736, EC 1.1.1.363, 1.1.1.49). Catalysed by glucose-6-phosphate 1-dehydrogenase: Deima_2379. Alternatively: beta-D-Glucose 6-phosphate + NAD+ <=> D-Glucono-1,5-lactone 6-phosphate + NADH + H+ (R10907, EC 1.1.1.363). Catalysed by glucose-6-phosphate 1-dehydrogenase: Deima_2379.
2. D-Glucono-1,5-lactone 6-phosphate <=> 6-Phospho-D-gluconate. D-Glucono-1,5-lactone 6-phosphate + H2O <=> 6-Phospho-D-gluconate (R02035, EC 3.1.1.31). Catalysed by 6-phosphogluconolactonase: Deima_2381.
3. 6-Phospho-D-gluconate <=> D-Ribulose 5-phosphate. 6-Phospho-D-gluconate + NADP+ <=> D-Ribulose 5-phosphate + CO2 + NADPH + H+ (R01528, EC 1.1.1.44). Catalysed by 6-phosphogluconate dehydrogenase: Deima_2378. Alternatively: 6-Phospho-D-gluconate + NAD+ <=> D-Ribulose 5-phosphate + CO2 + NADH + H+ (R10221, EC 1.1.1.343). Catalysed by 6-phosphogluconate dehydrogenase: Deima_2378.
4. D-Ribulose 5-phosphate <=> D-Xylulose 5-phosphate (R01529, EC 5.1.3.1). Catalysed by ribulose-phosphate 3-epimerase: Deima_2362.
5. From the product of step 3: D-Ribulose 5-phosphate <=> D-Ribose 5-phosphate. D-Ribose 5-phosphate <=> D-Ribulose 5-phosphate (R01056, EC 5.3.1.6). Catalysed by ribose 5-phosphate isomerase A: Deima_2367.
6. D-Ribose 5-phosphate + D-Xylulose 5-phosphate <=> Sedoheptulose 7-phosphate + D-Glyceraldehyde 3-phosphate. Sedoheptulose 7-phosphate + D-Glyceraldehyde 3-phosphate <=> D-Ribose 5-phosphate + D-Xylulose 5-phosphate (R01641, EC 2.2.1.1). Catalysed by transketolase: Deima_0530.
7. Sedoheptulose 7-phosphate + D-Glyceraldehyde 3-phosphate <=> D-Erythrose 4-phosphate + D-Fructose 6-phosphate (R08575, EC 2.2.1.2). Catalysed by transaldolase: Deima_1812.
8. D-Erythrose 4-phosphate + D-Xylulose 5-phosphate <=> D-Fructose 6-phosphate + D-Glyceraldehyde 3-phosphate. D-Fructose 6-phosphate + D-Glyceraldehyde 3-phosphate <=> D-Erythrose 4-phosphate + D-Xylulose 5-phosphate (R01067, EC 2.2.1.1). Catalysed by transketolase: Deima_0530.
9. D-Fructose 6-phosphate <=> alpha-D-Glucose 6-phosphate. alpha-D-Glucose 6-phosphate <=> D-Fructose 6-phosphate (R13199, EC 5.3.1.9). Catalysed by glucose-6-phosphate isomerase: Deima_2445.
10. alpha-D-Glucose 6-phosphate <=> beta-D-Glucose 6-phosphate (R02739, EC 5.3.1.9). Catalysed by glucose-6-phosphate isomerase: Deima_2445.

## Assimilatory sulfate reduction, sulfate => H2S (module M00176, complete in this genome)
1. Sulfate <=> Adenylyl sulfate. ATP + Sulfate <=> Diphosphate + Adenylyl sulfate (R00529, EC 2.7.7.4). Catalysed by sulfate adenylyltransferase: Deima_1934.
2. Adenylyl sulfate <=> 3'-Phosphoadenylyl sulfate. ATP + Adenylyl sulfate <=> ADP + 3'-Phosphoadenylyl sulfate (R00509, EC 2.7.1.25). Catalysed by adenylylsulfate kinase: Deima_1932.
3. 3'-Phosphoadenylyl sulfate <=> Sulfite. Thioredoxin + 3'-Phosphoadenylyl sulfate <=> Thioredoxin disulfide + Sulfite + Adenosine 3',5'-bisphosphate (R02021, EC 1.8.4.8). Catalysed by phosphoadenosine phosphosulfate reductase: Deima_1933.
4. Sulfite <=> Hydrogen sulfide. Hydrogen sulfide + 6 Oxidized ferredoxin + 3 H2O <=> Sulfite + 6 Reduced ferredoxin + 6 H+ (R00859, EC 1.8.7.1). Catalysed by sulfite reductase (ferredoxin): Deima_1931.

## Phosphate acetyltransferase-acetate kinase pathway, acetyl-CoA => acetate (module M00579, complete in this genome)
1. Acetyl-CoA <=> Acetyl phosphate. Acetyl-CoA + Orthophosphate <=> CoA + Acetyl phosphate (R00230, EC 2.3.1.8). Catalysed by phosphate acetyltransferase: Deima_2119.
2. Acetyl phosphate <=> Acetate. ATP + Acetate <=> ADP + Acetyl phosphate (R00315, EC 2.7.2.1). Catalysed by acetate kinase: Deima_1846.

## CAM (Crassulacean acid metabolism), dark (module M00168, complete in this genome)
1. Phosphoenolpyruvate + CO2 <=> Oxaloacetate. Orthophosphate + Oxaloacetate <=> H2O + Phosphoenolpyruvate + CO2 (R00345, EC 4.1.1.31). Catalysed by phosphoenolpyruvate carboxylase: Deima_2073.
2. Oxaloacetate <=> (S)-Malate. (S)-Malate + NAD+ <=> Oxaloacetate + NADH + H+ (R00342, EC 1.1.1.37). Catalysed by malate dehydrogenase: Deima_0786.

## Reductive pentose phosphate cycle (Calvin cycle) (module M00165, partly present)
1. CO2 + D-Ribulose 1,5-bisphosphate <=> 3-Phospho-D-glycerate. Reaction R00024. No gene is listed for this step.
2. 3-Phospho-D-glycerate <=> 3-Phospho-D-glyceroyl phosphate. ATP + 3-Phospho-D-glycerate <=> ADP + 3-Phospho-D-glyceroyl phosphate (R01512, EC 2.7.2.3). Catalysed by phosphoglycerate kinase: Deima_1819.
3. 3-Phospho-D-glyceroyl phosphate <=> D-Glyceraldehyde 3-phosphate. D-Glyceraldehyde 3-phosphate + Orthophosphate + NAD+ <=> 3-Phospho-D-glyceroyl phosphate + NADH + H+ (R01061, EC 1.2.1.12). Catalysed by glyceraldehyde 3-phosphate dehydrogenase (phosphorylating): Deima_1820.
4. D-Glyceraldehyde 3-phosphate <=> Glycerone phosphate (R01015, EC 5.3.1.1). Catalysed by triosephosphate isomerase (TIM): Deima_1818.
5. D-Glyceraldehyde 3-phosphate + Glycerone phosphate <=> D-Fructose 1,6-bisphosphate. D-Fructose 1,6-bisphosphate <=> Glycerone phosphate + D-Glyceraldehyde 3-phosphate (R01068, EC 4.1.2.13). Catalysed by fructose-bisphosphate aldolase, class II: Deima_0047.
6. D-Fructose 1,6-bisphosphate <=> D-Fructose 6-phosphate. D-Fructose 1,6-bisphosphate + H2O <=> D-Fructose 6-phosphate + Orthophosphate (R00762, EC 3.1.3.11). Catalysed by fructose-1,6-bisphosphatase II: Deima_1391.
7. D-Fructose 6-phosphate + D-Glyceraldehyde 3-phosphate <=> D-Erythrose 4-phosphate + D-Xylulose 5-phosphate. Reaction R01067 (Deima_0530), as in step 8 of module M00004.
8. D-Erythrose 4-phosphate + Glycerone phosphate <=> Sedoheptulose 1,7-bisphosphate. Sedoheptulose 1,7-bisphosphate <=> Glycerone phosphate + D-Erythrose 4-phosphate (R01829, EC 4.1.2.13). Catalysed by fructose-bisphosphate aldolase, class II: Deima_0047.
9. From the product of step 7: D-Erythrose 4-phosphate + D-Fructose 6-phosphate <=> Sedoheptulose 7-phosphate + D-Glyceraldehyde 3-phosphate. Reaction R08575 (Deima_1812), as in step 7 of module M00004.
10. From the product of step 8: Sedoheptulose 1,7-bisphosphate <=> Sedoheptulose 7-phosphate. Reaction R01845. No gene is listed for this step.
11. Sedoheptulose 7-phosphate + D-Glyceraldehyde 3-phosphate <=> D-Ribose 5-phosphate + D-Xylulose 5-phosphate. Reaction R01641 (Deima_0530), as in step 6 of module M00004.
12. D-Ribose 5-phosphate <=> D-Ribulose 5-phosphate. Reaction R01056 (Deima_2367), as in step 5 of module M00004.
13. From the product of step 11: D-Xylulose 5-phosphate <=> D-Ribulose 5-phosphate. Reaction R01529 (Deima_2362), as in step 4 of module M00004.
14. D-Ribulose 5-phosphate <=> D-Ribulose 1,5-bisphosphate. Reaction R01523. No gene is listed for this step.

## Reductive citrate cycle (Arnon-Buchanan cycle) (module M00173, partly present)
1. Acetyl-CoA <=> Pyruvate. Reaction R01196 or R10866. No gene is listed for this step.
2. Pyruvate <=> Phosphoenolpyruvate. ATP + Pyruvate + Orthophosphate <=> AMP + Phosphoenolpyruvate + Diphosphate (R00206, EC 2.7.9.1). Catalysed by pyruvate, orthophosphate dikinase: Deima_0336.
3. Phosphoenolpyruvate <=> Oxaloacetate. Reaction R00345 (Deima_2073), as in step 1 of module M00168.
4. Oxaloacetate <=> (S)-Malate. Reaction R00342 (Deima_0786), as in step 2 of module M00168.
5. (S)-Malate <=> Fumarate. (S)-Malate <=> Fumarate + H2O (R01082, EC 4.2.1.2). Catalysed by fumarate hydratase, class II: Deima_0672.
6. Fumarate <=> Succinate. Quinone + Succinate <=> Hydroquinone + Fumarate (R02164, EC 1.3.5.1). Catalysed by succinate dehydrogenase flavoprotein subunit: Deima_1300; succinate dehydrogenase iron-sulfur subunit: Deima_1299; succinate dehydrogenase cytochrome b subunit: Deima_1302; succinate dehydrogenase membrane anchor subunit: Deima_1301.
7. Succinate <=> Succinyl-CoA. ATP + Succinate + CoA <=> ADP + Orthophosphate + Succinyl-CoA (R00405, EC 6.2.1.5). Catalysed by succinyl-CoA synthetase alpha subunit: Deima_2000; succinyl-CoA synthetase beta subunit: Deima_1999.
8. Succinyl-CoA <=> 2-Oxoglutarate. Reaction R01197. No gene is listed for this step.
9. 2-Oxoglutarate <=> Isocitrate. Isocitrate + NADP+ <=> 2-Oxoglutarate + CO2 + NADPH + H+ (R00267, EC 1.1.1.42). Catalysed by isocitrate dehydrogenase: Deima_1499.
10. Isocitrate <=> cis-Aconitate. Isocitrate <=> cis-Aconitate + H2O (R01900, EC 4.2.1.3). Catalysed by aconitate hydratase: Deima_1765.
11. cis-Aconitate <=> Citrate. Citrate <=> cis-Aconitate + H2O (R01325, EC 4.2.1.3). Catalysed by aconitate hydratase: Deima_1765.
12. Citrate <=> (3S)-Citryl-CoA. Reaction R01322. No gene is listed for this step.
13. (3S)-Citryl-CoA <=> Oxaloacetate + Acetyl-CoA. Reaction R00354. No gene is listed for this step.

## Formaldehyde assimilation, serine pathway (module M00346, partly present)
1. Glycine <=> L-Serine. 5,10-Methylenetetrahydrofolate + Glycine + H2O <=> Tetrahydrofolate + L-Serine (R00945, EC 2.1.2.1). Catalysed by glycine hydroxymethyltransferase: Deima_2426.
2. L-Serine <=> Hydroxypyruvate. L-Serine + Glyoxylate <=> Hydroxypyruvate + Glycine (R00588, EC 2.6.1.45). Catalysed by alanine-glyoxylate transaminase / serine-glyoxylate transaminase / serine-pyruvate transaminase: Deima_1844.
3. Hydroxypyruvate <=> D-Glycerate. Reaction R01388. No gene is listed for this step.
4. D-Glycerate <=> 2-Phospho-D-glycerate. Reaction R08572. No gene is listed for this step.
5. 2-Phospho-D-glycerate <=> Phosphoenolpyruvate. 2-Phospho-D-glycerate <=> Phosphoenolpyruvate + H2O (R00658, EC 4.2.1.11). Catalysed by enolase 1/2/3: Deima_0003.
6. Phosphoenolpyruvate <=> Oxaloacetate. Reaction R00345 (Deima_2073), as in step 1 of module M00168.
7. Oxaloacetate <=> (S)-Malate. Reaction R00342 (Deima_0786), as in step 2 of module M00168.
8. (S)-Malate <=> L-Malyl-CoA. Reaction R01256. No gene is listed for this step.
9. L-Malyl-CoA <=> Glyoxylate. Reaction R00473. No gene is listed for this step.
10. Glyoxylate <=> Glycine. Reaction R00588 (Deima_1844), as in step 2 of module M00346.

## Homoprotocatechuate degradation, homoprotocatechuate => 2-oxohept-3-enedioate (module M00533, partly present)
1. 3,4-Dihydroxyphenylacetate <=> 2-Hydroxy-5-carboxymethylmuconate semialdehyde. Reaction R03303. No gene is listed for this step.
2. 2-Hydroxy-5-carboxymethylmuconate semialdehyde <=> 5-Carboxymethyl-2-hydroxymuconate. 2-Hydroxy-5-carboxymethylmuconate semialdehyde + NAD+ + H2O <=> 5-Carboxymethyl-2-hydroxymuconate + NADH + H+ (R04418, EC 1.2.1.60). Catalysed by 5-carboxymethyl-2-hydroxymuconic-semialdehyde dehydrogenase: Deima_1882.
3. 5-Carboxymethyl-2-hydroxymuconate <=> 5-Carboxy-2-oxohept-3-enedioate. Reaction R04379. No gene is listed for this step.
4. 5-Carboxy-2-oxohept-3-enedioate <=> 2-Hydroxyhepta-2,4-dienedioate. 5-Carboxy-2-oxohept-3-enedioate <=> 2-Hydroxyhepta-2,4-dienedioate + CO2 (R04380, EC 4.1.1.68). Catalysed by 5-oxopent-3-ene-1,2,5-tricarboxylate decarboxylase / 2-hydroxyhepta-2,4-diene-1,7-dioate isomerase: Deima_1881.
5. 2-Hydroxyhepta-2,4-dienedioate <=> 2-Oxohept-3-enedioate. 2-Oxohept-3-enedioate <=> 2-Hydroxyhepta-2,4-dienedioate (R04134, EC 5.3.3.-). Catalysed by 5-oxopent-3-ene-1,2,5-tricarboxylate decarboxylase / 2-hydroxyhepta-2,4-diene-1,7-dioate isomerase: Deima_1881.

## Further reactions
  Acetyl-CoA <=> Malonyl-CoA. ATP + Acetyl-CoA + HCO3- <=> ADP + Orthophosphate + Malonyl-CoA (R00742, EC 6.4.1.2). Catalysed by acetyl-CoA carboxylase, biotin carboxylase subunit: Deima_2116; acetyl-CoA carboxylase carboxyl transferase subunit alpha: Deima_0759; acetyl-CoA carboxylase carboxyl transferase subunit beta: Deima_0758.
  3-Hydroxypropionyl-CoA <=> Propenoyl-CoA. 3-Hydroxypropionyl-CoA <=> Propenoyl-CoA + H2O (R03045, EC 4.2.1.17). Catalysed by enoyl-CoA hydratase: Deima_2626.
  (S)-Methylmalonyl-CoA <=> (R)-Methylmalonyl-CoA. (R)-Methylmalonyl-CoA <=> (S)-Methylmalonyl-CoA (R02765, EC 5.1.99.1). Catalysed by methylmalonyl-CoA/ethylmalonyl-CoA epimerase: Deima_0643.
  (R)-Methylmalonyl-CoA <=> Succinyl-CoA (R00833, EC 5.4.99.2). Catalysed by methylmalonyl-CoA mutase: Deima_2038; methylmalonyl-CoA mutase, N-terminal domain: Deima_1778; methylmalonyl-CoA mutase, C-terminal domain: Deima_1339.
  Crotonoyl-CoA <=> (S)-3-Hydroxybutanoyl-CoA. (S)-3-Hydroxybutanoyl-CoA <=> Crotonoyl-CoA + H2O (R03026, EC 4.2.1.17). Catalysed by enoyl-CoA hydratase: Deima_2626.
  (S)-3-Hydroxybutanoyl-CoA <=> Acetoacetyl-CoA. (S)-3-Hydroxybutanoyl-CoA + NAD+ <=> Acetoacetyl-CoA + NADH + H+ (R01975, EC 1.1.1.35). Catalysed by 3-hydroxyacyl-CoA dehydrogenase: Deima_0378, Deima_2296.
  Acetoacetyl-CoA <=> Acetyl-CoA. 2 Acetyl-CoA <=> CoA + Acetoacetyl-CoA (R00238, EC 2.3.1.16, 2.3.1.9). Catalysed by acetyl-CoA C-acetyltransferase: Deima_0537, Deima_1183, Deima_1449; acetyl-CoA acyltransferase: Deima_2295.
  Catechol <=> 2-Hydroxymuconate semialdehyde. Catechol + Oxygen <=> 2-Hydroxymuconate semialdehyde (R00816, EC 1.13.11.2). Catalysed by catechol 2,3-dioxygenase: Deima_0323.
  4-Methylcatechol <=> 2-Hydroxy-5-methyl-cis,cis-muconic semialdehyde. 4-Methylcatechol + Oxygen <=> 2-Hydroxy-5-methyl-cis,cis-muconic semialdehyde (R05295, EC 1.13.11.2). Catalysed by catechol 2,3-dioxygenase: Deima_0323.
  2-Oxoglutarate + Acetyl-CoA <=> (R)-2-Hydroxybutane-1,2,4-tricarboxylate. Acetyl-CoA + H2O + 2-Oxoglutarate <=> (R)-2-Hydroxybutane-1,2,4-tricarboxylate + CoA (R00271, EC 2.3.3.14). Catalysed by homocitrate synthase: Deima_1358.
  (R)-2-Hydroxybutane-1,2,4-tricarboxylate <=> (Z)-But-1-ene-1,2,4-tricarboxylate. (R)-2-Hydroxybutane-1,2,4-tricarboxylate <=> (Z)-But-1-ene-1,2,4-tricarboxylate + H2O (R03444, EC 4.2.1.114). Catalysed by methanogen homoaconitase large subunit: Deima_1355; methanogen homoaconitase small subunit: Deima_1353.
  (Z)-But-1-ene-1,2,4-tricarboxylate <=> Homoisocitrate. Homoisocitrate <=> (Z)-But-1-ene-1,2,4-tricarboxylate + H2O (R04371, EC 4.2.1.114). Catalysed by methanogen homoaconitase large subunit: Deima_1355; methanogen homoaconitase small subunit: Deima_1353.
  (R)-2-Hydroxybutane-1,2,4-tricarboxylate <=> Homoisocitrate (R09720, EC 4.2.1.114). Catalysed by methanogen homoaconitase large subunit: Deima_1355; methanogen homoaconitase small subunit: Deima_1353.
  Homoisocitrate <=> 2-Oxoadipate. Homoisocitrate + NAD+ <=> 2-Oxoadipate + CO2 + NADH + H+ (R01934, EC 1.1.1.87). Catalysed by homoisocitrate dehydrogenase: Deima_1545.
  (R)-(Homo)2-citrate <=> cis-(Homo)2-aconitate. (R)-(Homo)2-citrate <=> cis-(Homo)2-aconitate + H2O (R10392, EC 4.2.1.114). Catalysed by methanogen homoaconitase large subunit: Deima_1355; methanogen homoaconitase small subunit: Deima_1353.
  cis-(Homo)2-aconitate <=> (-)-threo-Iso(homo)2-citrate. cis-(Homo)2-aconitate + H2O <=> (-)-threo-Iso(homo)2-citrate (R10393, EC 4.2.1.114). Catalysed by methanogen homoaconitase large subunit: Deima_1355; methanogen homoaconitase small subunit: Deima_1353.
  (R)-(Homo)2-citrate <=> (-)-threo-Iso(homo)2-citrate (R10391, EC 4.2.1.114). Catalysed by methanogen homoaconitase large subunit: Deima_1355; methanogen homoaconitase small subunit: Deima_1353.
  (R)-(Homo)3-citrate <=> cis-(Homo)3-aconitate. (R)-(Homo)3-citrate <=> cis-(Homo)3-aconitate + H2O (R10395, EC 4.2.1.114). Catalysed by methanogen homoaconitase large subunit: Deima_1355; methanogen homoaconitase small subunit: Deima_1353.
  cis-(Homo)3-aconitate <=> (-)-threo-Iso(homo)3-citrate. cis-(Homo)3-aconitate + H2O <=> (-)-threo-Iso(homo)3-citrate (R10396, EC 4.2.1.114). Catalysed by methanogen homoaconitase large subunit: Deima_1355; methanogen homoaconitase small subunit: Deima_1353.
  (R)-(Homo)3-citrate <=> (-)-threo-Iso(homo)3-citrate (R10394, EC 4.2.1.114). Catalysed by methanogen homoaconitase large subunit: Deima_1355; methanogen homoaconitase small subunit: Deima_1353.
  (2S)-Ethylmalonyl-CoA <=> (2R)-Ethylmalonyl-CoA (R09979, EC 5.1.99.1). Catalysed by methylmalonyl-CoA/ethylmalonyl-CoA epimerase: Deima_0643.
  L-Malyl-CoA <=> (S)-Malate. L-Malyl-CoA + H2O <=> (S)-Malate + CoA (R10612, EC 3.1.2.30). Catalysed by (3S)-malyl-CoA thioesterase: Deima_2864.
  Oxaloacetate + Acetyl-CoA <=> Citrate. Citrate + CoA <=> Acetyl-CoA + H2O + Oxaloacetate (R00351, EC 2.3.3.1, 2.3.3.5). Catalysed by citrate synthase: Deima_2308.
  Isocitrate <=> Oxalosuccinate. Isocitrate + NADP+ <=> Oxalosuccinate + NADPH + H+ (R01899, EC 1.1.1.42). Catalysed by isocitrate dehydrogenase: Deima_1499.
  Oxalosuccinate <=> 2-Oxoglutarate. Oxalosuccinate <=> 2-Oxoglutarate + CO2 (R00268, EC 1.1.1.42). Catalysed by isocitrate dehydrogenase: Deima_1499.
  2-Oxoglutarate <=> L-Glutamate. L-Glutamate + NADP+ + H2O <=> 2-Oxoglutarate + Ammonia + NADPH + H+ (R00248, EC 1.4.1.13, 1.4.1.3). Catalysed by glutamate dehydrogenase (NAD(P)+): Deima_2122, Deima_2123; glutamate synthase (NADPH) large chain: Deima_1959.
  (S)-2-Hydroxyglutarate <=> 2-Oxoglutarate. (S)-2-Hydroxyglutarate + Quinone <=> 2-Oxoglutarate + Hydroquinone (R12217, EC 1.1.5.13). Catalysed by (S)-2-hydroxyglutarate dehydrogenase: Deima_0166.
  Glutaryl-CoA <=> Crotonoyl-CoA. Glutaryl-CoA + Electron-transferring flavoprotein <=> Crotonoyl-CoA + Reduced electron-transferring flavoprotein + CO2 (R02488, EC 1.3.8.6). Catalysed by glutaryl-CoA dehydrogenase: Deima_3076.
  trans-Cinnamate <=> cis-3-(3-Carboxyethenyl)-3,5-cyclohexadiene-1,2-diol. trans-Cinnamate + Oxygen + NADH + H+ <=> cis-3-(3-Carboxyethenyl)-3,5-cyclohexadiene-1,2-diol + NAD+ (R06783, EC 1.14.12.19). Catalysed by 3-phenylpropionate/trans-cinnamate dioxygenase ferredoxin component: Deima_2259.
  2-(1,2-Epoxy-1,2-dihydrophenyl)acetyl-CoA <=> 2-Oxepin-2(3H)-ylideneacetyl-CoA (R09837, EC 5.3.3.18). Catalysed by 2-(1,2-epoxy-1,2-dihydrophenyl)acetyl-CoA isomerase: Deima_3200.
  3-Oxo-5,6-dehydrosuberyl-CoA <=> 5-Carboxy-2-pentenoyl-CoA. 3-Oxo-5,6-dehydrosuberyl-CoA + CoA <=> 5-Carboxy-2-pentenoyl-CoA + Acetyl-CoA (R09839, EC 2.3.1.223). Catalysed by 2-(1,2-epoxy-1,2-dihydrophenyl)acetyl-CoA isomerase: Deima_3200.
  5-Carboxy-2-pentenoyl-CoA <=> (3S)-3-Hydroxyadipyl-CoA. 5-Carboxy-2-pentenoyl-CoA + H2O <=> (3S)-3-Hydroxyadipyl-CoA (R06942, EC 4.2.1.17). Catalysed by enoyl-CoA hydratase: Deima_2626.
  (3S)-3-Hydroxyadipyl-CoA <=> 3-Oxoadipyl-CoA. (3S)-3-Hydroxyadipyl-CoA + NAD+ <=> 3-Oxoadipyl-CoA + NADH + H+ (R06941, EC 1.1.1.157). Catalysed by 3-hydroxybutyryl-CoA dehydrogenase: Deima_1112, Deima_1181.
  3-Oxoadipyl-CoA <=> Succinyl-CoA. Succinyl-CoA + Acetyl-CoA <=> CoA + 3-Oxoadipyl-CoA (R00829, EC 2.3.1.16). Catalysed by acetyl-CoA acyltransferase: Deima_2295.
  Acetate <=> Acetyl-CoA. ATP + Acetate + CoA <=> AMP + Diphosphate + Acetyl-CoA (R00235, EC 6.2.1.1). Catalysed by acetyl-CoA synthetase: Deima_0191, Deima_0297, Deima_2039.
  10-Formyltetrahydrofolate <=> 5,10-Methenyltetrahydrofolate. 5,10-Methenyltetrahydrofolate + H2O <=> 10-Formyltetrahydrofolate + H+ (R01655, EC 3.5.4.9). Catalysed by methylenetetrahydrofolate dehydrogenase (NADP+) / methenyltetrahydrofolate cyclohydrolase: Deima_1905, Deima_1945.
  5,10-Methenyltetrahydrofolate <=> 5,10-Methylenetetrahydrofolate. 5,10-Methylenetetrahydrofolate + NADP+ <=> 5,10-Methenyltetrahydrofolate + NADPH (R01220, EC 1.5.1.5). Catalysed by methylenetetrahydrofolate dehydrogenase (NADP+) / methenyltetrahydrofolate cyclohydrolase: Deima_1905, Deima_1945.
  (2R)-O-Phospho-3-sulfolactate <=> (2R)-3-Sulfolactate. (2R)-O-Phospho-3-sulfolactate + H2O <=> (2R)-3-Sulfolactate + Orthophosphate (R05789, EC 3.1.3.71). Catalysed by 2-phosphosulfolactate phosphatase: Deima_1990, Deima_2363.
  (2R)-3-Sulfolactate <=> 3-Sulfopyruvate. (2R)-3-Sulfolactate + NAD+ <=> 3-Sulfopyruvate + NADH + H+ (R07136, EC 1.1.1.37). Catalysed by malate dehydrogenase: Deima_0786.
